Cardiolipin Biosynthesis CL(i-13:0/a-13:0/i-18:0/i-21:0) (SMP0055494, PW056411)

Organism: Homo sapiens
Category: Disease

Summary:
Cardiolipin (CL) is an important component of the inner mitochondrial membrane where it constitutes about 20% of the total lipid composition. It is essential for the optimal function of numerous enzymes that are involved in mitochondrial energy metabolism. (Wikipedia) Cardiolipin biosynthesis occurs mainly in the mitochondria, but there also exists an alternative synthesis route for CDP-diacylglycerol that takes place in the endoplasmic reticulum. This second route may supplement this pathway. All membrane-localized enzymes are coloured dark green in the image. First, dihydroxyacetone phosphate (or glycerone phosphate) from glycolysis is used by the cytosolic enzyme glycerol-3-phosphate dehydrogenase [NAD(+)] to synthesize sn-glycerol 3-phosphate. Second, the mitochondrial outer membrane enzyme glycerol-3-phosphate acyltransferase esterifies an acyl-group to the sn-1 position of sn-glycerol 3-phosphate to form 1-acyl-sn-glycerol 3-phosphate (lysophosphatidic acid or LPA). Third, the enzyme 1-acyl-sn-glycerol-3-phosphate acyltransferase converts LPA into phosphatidic acid (PA or 1,2-diacyl-sn-glycerol 3-phosphate) by esterifying an acyl-group to the sn-2 position of the glycerol backbone. PA is then transferred to the inner mitochondrial membrane to continue cardiolipin synthesis. Fourth, magnesium-dependent phosphatidate cytidylyltransferase catalyzes the conversion of PA into CDP-diacylglycerol. Fifth, CDP-diacylglycerol--glycerol-3-phosphate 3-phosphatidyltransferase synthesizes phosphatidylglycerophosphate (PGP). Sixth, phosphatidylglycerophosphatase and protein-tyrosine phosphatase dephosphorylates PGP to form phosphatidylglycerol (PG). Last, cardiolipin synthase catalyzes the synthesis of cardiolipin by transferring a phosphatidyl group from a second CDP-diacylglycerol to PG. It requires a divalent metal cation cofactor. Newly synthesized cardiolipins undergo remodeling, a process carried out by the enzyme tafazzin. A mutated tafazzin gene disrupts this post-synthetic remodeling and causes Barth syndrome (BTHS), an X-linked human disease (PMID: 16973164). BTHS patients seem to lack acyl specificity and consequently, many potential cardiolipin species can exist (PMID: 16226238).

Reactions and transport:
1. NADH + Dihydroxyacetone phosphate + Hydrogen Ion => NAD + Glycerol 3-phosphate; catalyst: Glycerol-3-phosphate dehydrogenase [NAD(+)], cytoplasmic (GPD1)
2. Isotridecanoyl-CoA + Glycerol 3-phosphate => Coenzyme A + LPA(i-13:0/0:0); catalyst: Glycerol-3-phosphate acyltransferase 1, mitochondrial (GPAM)
3. Anteisotridecanoyl-CoA + LPA(i-13:0/0:0) => Coenzyme A + PA(i-13:0/a-13:0); catalyst: 1-acyl-sn-glycerol-3-phosphate acyltransferase epsilon (AGPAT5)
4. Cytidine triphosphate + PA(i-13:0/a-13:0) => CDP-DG(i-13:0/a-13:0) + Pyrophosphate; catalyst: Phosphatidate cytidylyltransferase 2 (CDS2); EC 2.7.7.41
5. CDP-DG(i-13:0/a-13:0) + Glycerol 3-phosphate => Cytidine monophosphate + PGP(i-13:0/a-13:0); catalyst: CDP-diacylglycerol--glycerol-3-phosphate 3-phosphatidyltransferase, mitochondrial (PGS1); EC 2.7.8.5
6. PGP(i-13:0/a-13:0) + Water => PG(i-13:0/a-13:0) + Phosphate; catalyst: Phosphatidylglycerophosphatase and protein-tyrosine phosphatase 1 (PTPMT1)
7. CDP-DG(i-18:0/i-21:0) + PG(i-13:0/a-13:0) => Cytidine monophosphate + CL(i-13:0/a-13:0/i-18:0/i-21:0); catalyst: Cardiolipin synthase (CRLS1)

Linked pathways:
Glycolysis via Dihydroxyacetone phosphate

Proteins:
Phosphatidate cytidylyltransferase 2 (CDS2, O95674); Cardiolipin synthase (CRLS1, Q9UJA2); CDP-diacylglycerol--glycerol-3-phosphate 3-phosphatidyltransferase, mitochondrial (PGS1, Q32NB8); Glycerol-3-phosphate acyltransferase 1, mitochondrial (GPAM, Q9HCL2); Glycerol-3-phosphate dehydrogenase [NAD(+)], cytoplasmic (GPD1, P21695); Phosphatidylglycerophosphatase and protein-tyrosine phosphatase 1 (PTPMT1, Q8WUK0); 1-acyl-sn-glycerol-3-phosphate acyltransferase epsilon (AGPAT5, Q9NUQ2)

Metabolites:
Anteisotridecanoyl-CoA; CDP-DG(i-13:0/a-13:0); CDP-DG(i-18:0/i-21:0); CL(i-13:0/a-13:0/i-18:0/i-21:0); Coenzyme A; Cytidine monophosphate; Cytidine triphosphate; Dihydroxyacetone phosphate; Glycerol 3-phosphate; Hydrogen Ion; Isotridecanoyl-CoA; LPA(i-13:0/0:0); NAD; NADH; PA(i-13:0/a-13:0); PG(i-13:0/a-13:0); PGP(i-13:0/a-13:0); Phosphate; Pyrophosphate; Water

References:
PMID 16678169, PMID 21173190, PMID 22409430, PMID 18238778, PMID 16460752, PMID 24549054, PMID 7772607, PMID 14702039, PMID 17974005